Inositol phosphate metabolism in Homo sapiens (part 2 of 2)
Subsystem of ecModel_batch (SysBioChalmers/EnzymeConstrained_humanModels), a genome-scale metabolic model of Homo sapiens. It holds 255 reactions and 77 genes.

128. (No19) (HMR_6557No19)
   2.8607e-07 prot_Q9NTJ5 [extracellular] + pmet_HMR_6557 [cytosol] → 1-phosphatidyl-1D-myo-inositol-3,4-bisphosphate [cytosol] + Pi [cytosol]
   Genes: SACM1L

129. (No20) (HMR_6557No20)
   2.8607e-07 prot_Q86V88 [extracellular] + pmet_HMR_6557 [cytosol] → 1-phosphatidyl-1D-myo-inositol-3,4-bisphosphate [cytosol] + Pi [cytosol]
   Genes: MDP1

130. (No2) (HMR_6555No2)
   pmet_HMR_6555 [cytosol] + 1.7361 prot_O00459 [extracellular] → ADP [cytosol] + phosphatidylinositol-3,4,5-trisphosphate [cytosol]
   Genes: PIK3R2

131. (No3) (HMR_6555No3)
   pmet_HMR_6555 [cytosol] + 1.7361 prot_Q92569 [extracellular] → ADP [cytosol] + phosphatidylinositol-3,4,5-trisphosphate [cytosol]
   Genes: PIK3R3

132. (No4) (HMR_6555No4)
   pmet_HMR_6555 [cytosol] + 1.7361 prot_P42336 [extracellular] → ADP [cytosol] + phosphatidylinositol-3,4,5-trisphosphate [cytosol]
   Genes: PIK3CA

133. (No5) (HMR_6555No5)
   pmet_HMR_6555 [cytosol] + 1.7361 prot_P27986 [extracellular] → ADP [cytosol] + phosphatidylinositol-3,4,5-trisphosphate [cytosol]
   Genes: PIK3R1

134. (No6) (HMR_6555No6)
   pmet_HMR_6555 [cytosol] + 7.7809e-07 prot_O00329 [extracellular] → ADP [cytosol] + phosphatidylinositol-3,4,5-trisphosphate [cytosol]
   Genes: PIK3CD

135. (arm) (arm_HMR_6559)
   H2O + phosphatidylinositol-4,5-bisphosphate → pmet_HMR_6559  (cytosol)
   Genes: PLCD4 or PLCG1 or PLCB3 or PLCD3 or PLCB1 or PLCD1 or PLCXD2

136. (No1) (HMR_6559No1)
   3.2051e-07 prot_Q9BRC7 [extracellular] + pmet_HMR_6559 [cytosol] → 1,2-diacylglycerol-LD-TAG pool [cytosol] + D-myo-inositol-1,4,5-trisphosphate [cytosol]
   Genes: PLCD4

137. (arm) (arm_HMR_6560)
   D-myo-inositol-1,4,5-trisphosphate + H2O → pmet_HMR_6560  (cytosol)
   Genes: INPP5A or INPP5K

138. (No1) (HMR_6560No1)
   pmet_HMR_6560 [cytosol] + 9.6848e-07 prot_Q14642 [extracellular] → 1D-myo-inositol-1,4-bisphosphate [cytosol] + Pi [cytosol]
   Genes: INPP5A

139. (No1) (HMR_6561No1)
   1D-myo-inositol-1,4-bisphosphate [cytosol] + H2O [cytosol] + 3.0547e-05 prot_P49441 [extracellular] → 1D-myo-inositol-4-phosphate [cytosol] + Pi [cytosol]
   Genes: INPP1

140. (arm) (arm_HMR_6562)
   1D-myo-inositol-4-phosphate + H2O → pmet_HMR_6562  (cytosol)
   Genes: BPNT2 or IMPA1 or IMPA2

141. (No1) (HMR_6562No1)
   1.712e-05 prot_Q9NX62 [extracellular] + pmet_HMR_6562 [cytosol] → inositol [cytosol] + Pi [cytosol]
   Genes: BPNT2

142. (No2) (HMR_6562No2)
   1.712e-05 prot_P29218 [extracellular] + pmet_HMR_6562 [cytosol] → inositol [cytosol] + Pi [cytosol]
   Genes: IMPA1

143. (No3) (HMR_6562No3)
   1.712e-05 prot_O14732 [extracellular] + pmet_HMR_6562 [cytosol] → inositol [cytosol] + Pi [cytosol]
   Genes: IMPA2

144. (No2) (HMR_6560No2)
   pmet_HMR_6560 [cytosol] + 9.6848e-07 prot_Q9BT40 [extracellular] → 1D-myo-inositol-1,4-bisphosphate [cytosol] + Pi [cytosol]
   Genes: INPP5K

145. (arm) (arm_HMR_6563)
   ATP + D-myo-inositol-1,4,5-trisphosphate → pmet_HMR_6563  (cytosol)
   Genes: ITPKC or ITPKA

146. (No1) (HMR_6563No1)
   pmet_HMR_6563 [cytosol] + 0.00025253 prot_Q96DU7 [extracellular] → 1D-myo-inositol-1,3,4,5-tetrakisphosphate [cytosol] + ADP [cytosol]
   Genes: ITPKC

147. (No1) (HMR_6564No1)
   1D-myo-inositol-1,3,4,5-tetrakisphosphate [cytosol] + H2O [cytosol] + 0.026455 prot_Q9UNW1 [extracellular] → D-myo-inositol-1,4,5-trisphosphate [cytosol] + Pi [cytosol]
   Genes: MINPP1

148. (No1) (HMR_6573No1)
   ATP [cytosol] + D-myo-inositol-1,4,5-trisphosphate [cytosol] + 0.00014119 prot_Q8NFU5 [extracellular] → 1D-myo-inositol-1,4,5,6-tetrakisphosphate [cytosol] + ADP [cytosol]
   Genes: IPMK

149. (No1) (HMR_6574No1)
   1D-myo-inositol-1,4,5,6-tetrakisphosphate [cytosol] + ATP [cytosol] + 0.00014119 prot_Q8NFU5 [extracellular] → 1D-myo-inositol-1,3,4,5,6-pentakisphosphate [cytosol] + ADP [cytosol]
   Genes: IPMK

150. (No1) (HMR_6575No1)
   1D-myo-inositol-1,3,4,5,6-pentakisphosphate [cytosol] + ADP [cytosol] + 1.3889e-05 prot_Q13572 [extracellular] → 1D-myo-inositol-3,4,5,6-tetrakisphosphate [cytosol] + ATP [cytosol]
   Genes: ITPK1

151. (reversible) (No1) (HMR_6575_REVNo1)
   1D-myo-inositol-3,4,5,6-tetrakisphosphate [cytosol] + ATP [cytosol] + 1.3889e-05 prot_Q13572 [extracellular] → 1D-myo-inositol-1,3,4,5,6-pentakisphosphate [cytosol] + ADP [cytosol]
   Genes: ITPK1

152. (No1) (HMR_6576No1)
   1D-myo-inositol-1,3,4,5,6-pentakisphosphate [cytosol] + ATP [cytosol] + 0.00037844 prot_Q9H8X2 [extracellular] → ADP [cytosol] + myo-inositol-hexakisphosphate [cytosol]
   Genes: IPPK

153. (arm) (arm_HMR_7652)
   ATP + myo-inositol-hexakisphosphate → pmet_HMR_7652  (cytosol)
   Genes: IP6K2 or PPIP5K2 or PPIP5K1 or IP6K1

154. (No1) (HMR_7652No1)
   pmet_HMR_7652 [cytosol] + 0.0092593 prot_Q9UHH9 [extracellular] → 5-pp-inspP5 [cytosol] + ADP [cytosol]
   Genes: IP6K2

155. (No1) (HMR_7655No1)
   5-pp-inspP5 [cytosol] + H2O [cytosol] + 1.1574e-06 prot_Q9NZJ9 [extracellular] → myo-inositol-hexakisphosphate [cytosol] + Pi [cytosol]
   Genes: NUDT4

156. (arm) (arm_HMR_7656)
   5-pp-inspP5 + ATP → pmet_HMR_7656  (cytosol)
   Genes: PPIP5K2 or PPIP5K1

157. (No1) (HMR_7656No1)
   7.3099e-06 prot_O43314 [extracellular] + pmet_HMR_7656 [cytosol] → 1D-myo-inositol-bisdiphosphate-tetrakisphosphate [cytosol] + ADP [cytosol]
   Genes: PPIP5K2

158. (arm) (arm_HMR_8835)
   1D-myo-inositol-bisdiphosphate-tetrakisphosphate + 2 H2O → pmet_HMR_8835  (cytosol)
   Genes: IP6K2 or PPIP5K2 or PPIP5K1 or IP6K1

159. (No1) (HMR_8835No1)
   0.0092593 prot_Q9UHH9 [extracellular] + pmet_HMR_8835 [cytosol] → 1D-myo-inositol-1,3,4,5,6-pentakisphosphate [cytosol] + Pi [cytosol] + PPi [cytosol]
   Genes: IP6K2

160. (No2) (HMR_8835No2)
   7.3099e-06 prot_O43314 [extracellular] + pmet_HMR_8835 [cytosol] → 1D-myo-inositol-1,3,4,5,6-pentakisphosphate [cytosol] + Pi [cytosol] + PPi [cytosol]
   Genes: PPIP5K2

161. (No3) (HMR_8835No3)
   7.3099e-06 prot_Q6PFW1 [extracellular] + pmet_HMR_8835 [cytosol] → 1D-myo-inositol-1,3,4,5,6-pentakisphosphate [cytosol] + Pi [cytosol] + PPi [cytosol]
   Genes: PPIP5K1

162. (No4) (HMR_8835No4)
   0.0092593 prot_Q92551 [extracellular] + pmet_HMR_8835 [cytosol] → 1D-myo-inositol-1,3,4,5,6-pentakisphosphate [cytosol] + Pi [cytosol] + PPi [cytosol]
   Genes: IP6K1

163. (No2) (HMR_7656No2)
   7.3099e-06 prot_Q6PFW1 [extracellular] + pmet_HMR_7656 [cytosol] → 1D-myo-inositol-bisdiphosphate-tetrakisphosphate [cytosol] + ADP [cytosol]
   Genes: PPIP5K1

164. (No2) (HMR_7652No2)
   pmet_HMR_7652 [cytosol] + 7.3099e-06 prot_O43314 [extracellular] → 5-pp-inspP5 [cytosol] + ADP [cytosol]
   Genes: PPIP5K2

165. (No3) (HMR_7652No3)
   pmet_HMR_7652 [cytosol] + 7.3099e-06 prot_Q6PFW1 [extracellular] → 5-pp-inspP5 [cytosol] + ADP [cytosol]
   Genes: PPIP5K1

166. (No4) (HMR_7652No4)
   pmet_HMR_7652 [cytosol] + 0.0092593 prot_Q92551 [extracellular] → 5-pp-inspP5 [cytosol] + ADP [cytosol]
   Genes: IP6K1

167. (arm) (arm_HMR_6565)
   1D-myo-inositol-1,3,4,5-tetrakisphosphate + H2O → pmet_HMR_6565  (cytosol)
   Genes: INPP5A or INPP5K or INPP5D

168. (No1) (HMR_6565No1)
   9.6848e-07 prot_Q14642 [extracellular] + pmet_HMR_6565 [cytosol] → 1D-myo-inositol-1,3,4-trisphosphate [cytosol] + Pi [cytosol]
   Genes: INPP5A

169. (No1) (HMR_6566No1)
   1D-myo-inositol-1,3,4-trisphosphate [cytosol] + ATP [cytosol] + 7.7809e-07 prot_Q13572 [extracellular] → 1D-myo-inositol-1,3,4,5-tetrakisphosphate [cytosol] + ADP [cytosol]
   Genes: ITPK1

170. (No1) (HMR_6567No1)
   1D-myo-inositol-1,3,4-trisphosphate [cytosol] + ATP [cytosol] + 7.7809e-07 prot_Q13572 [extracellular] → 1D-myo-inositol-1,3,4,6-tetrakisphosphate [cytosol] + ADP [cytosol]
   Genes: ITPK1

171. (No1) (HMR_6568No1)
   1D-myo-inositol-1,3,4,6-tetrakisphosphate [cytosol] + ATP [cytosol] + 0.00014119 prot_Q8NFU5 [extracellular] → 1D-myo-inositol-1,3,4,5,6-pentakisphosphate [cytosol] + ADP [cytosol]
   Genes: IPMK

172. (No1) (HMR_6569No1)
   1D-myo-inositol-1,3,4-trisphosphate [cytosol] + H2O [cytosol] + 3.0547e-05 prot_P49441 [extracellular] → 1D-myo-inositol-3,4-bisphosphate [cytosol] + Pi [cytosol]
   Genes: INPP1

173. (No1) (HMR_6570No1)
   1D-myo-inositol-3,4-bisphosphate [cytosol] + H2O [cytosol] + 2.8607e-07 prot_Q96PE3 [extracellular] → 1D-myo-inositol-3-phosphate [cytosol] + Pi [cytosol]
   Genes: INPP4A

174. (No2) (HMR_6565No2)
   9.6848e-07 prot_Q9BT40 [extracellular] + pmet_HMR_6565 [cytosol] → 1D-myo-inositol-1,3,4-trisphosphate [cytosol] + Pi [cytosol]
   Genes: INPP5K

175. (No3) (HMR_6565No3)
   pmet_HMR_6565 [cytosol] + 2.8607e-07 prot_Q92835 [extracellular] → 1D-myo-inositol-1,3,4-trisphosphate [cytosol] + Pi [cytosol]
   Genes: INPP5D

176. (No2) (HMR_6563No2)
   pmet_HMR_6563 [cytosol] + 0.00025253 prot_P23677 [extracellular] → 1D-myo-inositol-1,3,4,5-tetrakisphosphate [cytosol] + ADP [cytosol]
   Genes: ITPKA

177. (No2) (HMR_6559No2)
   3.2051e-07 prot_P19174 [extracellular] + pmet_HMR_6559 [cytosol] → 1,2-diacylglycerol-LD-TAG pool [cytosol] + D-myo-inositol-1,4,5-trisphosphate [cytosol]
   Genes: PLCG1

178. (No3) (HMR_6559No3)
   3.2051e-07 prot_Q01970 [extracellular] + pmet_HMR_6559 [cytosol] → 1,2-diacylglycerol-LD-TAG pool [cytosol] + D-myo-inositol-1,4,5-trisphosphate [cytosol]
   Genes: PLCB3

179. (No4) (HMR_6559No4)
   3.2051e-07 prot_Q8N3E9 [extracellular] + pmet_HMR_6559 [cytosol] → 1,2-diacylglycerol-LD-TAG pool [cytosol] + D-myo-inositol-1,4,5-trisphosphate [cytosol]
   Genes: PLCD3

180. (No5) (HMR_6559No5)
   3.2051e-07 prot_Q9NQ66 [extracellular] + pmet_HMR_6559 [cytosol] → 1,2-diacylglycerol-LD-TAG pool [cytosol] + D-myo-inositol-1,4,5-trisphosphate [cytosol]
   Genes: PLCB1

181. (No6) (HMR_6559No6)
   3.2051e-07 prot_P51178 [extracellular] + pmet_HMR_6559 [cytosol] → 1,2-diacylglycerol-LD-TAG pool [cytosol] + D-myo-inositol-1,4,5-trisphosphate [cytosol]
   Genes: PLCD1

182. (No7) (HMR_6559No7)
   3.2051e-07 prot_Q0VAA5 [extracellular] + pmet_HMR_6559 [cytosol] → 1,2-diacylglycerol-LD-TAG pool [cytosol] + D-myo-inositol-1,4,5-trisphosphate [cytosol]
   Genes: PLCXD2

183. (No2) (HMR_6595No2)
   0.00060106 prot_Q99755 [extracellular] + pmet_HMR_6595 [cytosol] → ADP [cytosol] + phosphatidylinositol-3,4,5-trisphosphate [cytosol]
   Genes: PIP5K1A

184. (No3) (HMR_6595No3)
   0.00060106 prot_O60331 [extracellular] + pmet_HMR_6595 [cytosol] → ADP [cytosol] + phosphatidylinositol-3,4,5-trisphosphate [cytosol]
   Genes: PIP5K1C

185. (No2) (HMR_6551No2)
   pmet_HMR_6551 [cytosol] + 0.00060106 prot_Q99755 [extracellular] → ADP [cytosol] + phosphatidylinositol-4,5-bisphosphate [cytosol]
   Genes: PIP5K1A

186. (No3) (HMR_6551No3)
   pmet_HMR_6551 [cytosol] + 0.00060106 prot_O60331 [extracellular] → ADP [cytosol] + phosphatidylinositol-4,5-bisphosphate [cytosol]
   Genes: PIP5K1C

187. (arm) (arm_HMR_8822)
   1-phosphatidyl-1D-myo-inositol-4-phosphate + H2O → pmet_HMR_8822  (cytosol)
   Genes: PLCD4 or PLCG1 or PLCB3 or PLCD3 or PLCB1 or PLCD1 or PLCXD2

188. (No1) (HMR_8822No1)
   3.2051e-07 prot_Q9BRC7 [extracellular] + pmet_HMR_8822 [cytosol] → 1,2-diacylglycerol-LD-TAG pool [cytosol] + 1D-myo-inositol-1,4-bisphosphate [cytosol]
   Genes: PLCD4

189. (No2) (HMR_8822No2)
   3.2051e-07 prot_P19174 [extracellular] + pmet_HMR_8822 [cytosol] → 1,2-diacylglycerol-LD-TAG pool [cytosol] + 1D-myo-inositol-1,4-bisphosphate [cytosol]
   Genes: PLCG1

190. (No3) (HMR_8822No3)
   3.2051e-07 prot_Q01970 [extracellular] + pmet_HMR_8822 [cytosol] → 1,2-diacylglycerol-LD-TAG pool [cytosol] + 1D-myo-inositol-1,4-bisphosphate [cytosol]
   Genes: PLCB3

191. (No4) (HMR_8822No4)
   3.2051e-07 prot_Q8N3E9 [extracellular] + pmet_HMR_8822 [cytosol] → 1,2-diacylglycerol-LD-TAG pool [cytosol] + 1D-myo-inositol-1,4-bisphosphate [cytosol]
   Genes: PLCD3

192. (No5) (HMR_8822No5)
   3.2051e-07 prot_Q9NQ66 [extracellular] + pmet_HMR_8822 [cytosol] → 1,2-diacylglycerol-LD-TAG pool [cytosol] + 1D-myo-inositol-1,4-bisphosphate [cytosol]
   Genes: PLCB1

193. (No6) (HMR_8822No6)
   3.2051e-07 prot_P51178 [extracellular] + pmet_HMR_8822 [cytosol] → 1,2-diacylglycerol-LD-TAG pool [cytosol] + 1D-myo-inositol-1,4-bisphosphate [cytosol]
   Genes: PLCD1

194. (No7) (HMR_8822No7)
   3.2051e-07 prot_Q0VAA5 [extracellular] + pmet_HMR_8822 [cytosol] → 1,2-diacylglycerol-LD-TAG pool [cytosol] + 1D-myo-inositol-1,4-bisphosphate [cytosol]
   Genes: PLCXD2

195. (No2) (HMR_8813No2)
   0.00060106 prot_Q99755 [extracellular] + pmet_HMR_8813 [cytosol] → 1-phosphatidyl-1D-myo-inositol-3,4-bisphosphate [cytosol] + ADP [cytosol]
   Genes: PIP5K1A

196. (No3) (HMR_8813No3)
   0.00060106 prot_O60331 [extracellular] + pmet_HMR_8813 [cytosol] → 1-phosphatidyl-1D-myo-inositol-3,4-bisphosphate [cytosol] + ADP [cytosol]
   Genes: PIP5K1C

197. (arm) (arm_HMR_8815)
   1-phosphatidyl-1D-myo-inositol-3-phosphate + ATP → pmet_HMR_8815  (cytosol)
   Genes: PIP5K1B or PIP5K1A or PIP5K1C

198. (No1) (HMR_8815No1)
   0.00060106 prot_O14986 [extracellular] + pmet_HMR_8815 [cytosol] → ADP [cytosol] + phosphatidylinositol-3,5-bisphosphate [cytosol]
   Genes: PIP5K1B

199. (No2) (HMR_8815No2)
   0.00060106 prot_Q99755 [extracellular] + pmet_HMR_8815 [cytosol] → ADP [cytosol] + phosphatidylinositol-3,5-bisphosphate [cytosol]
   Genes: PIP5K1A

200. (No3) (HMR_8815No3)
   0.00060106 prot_O60331 [extracellular] + pmet_HMR_8815 [cytosol] → ADP [cytosol] + phosphatidylinositol-3,5-bisphosphate [cytosol]
   Genes: PIP5K1C

201. (No2) (HMR_6545No2)
   pmet_HMR_6545 [cytosol] + 2.8607e-07 prot_Q13613 [extracellular] → 1-phosphatidyl-1D-myo-inositol-3-phosphate [cytosol] + Pi [cytosol]
   Genes: MTMR1

202. (No3) (HMR_6545No3)
   pmet_HMR_6545 [cytosol] + 2.8607e-07 prot_Q13614 [extracellular] → 1-phosphatidyl-1D-myo-inositol-3-phosphate [cytosol] + Pi [cytosol]
   Genes: MTMR2

203. (No4) (HMR_6545No4)
   pmet_HMR_6545 [cytosol] + 2.8607e-07 prot_Q63HR2 [extracellular] → 1-phosphatidyl-1D-myo-inositol-3-phosphate [cytosol] + Pi [cytosol]
   Genes: TNS2

204. (No5) (HMR_6545No5)
   pmet_HMR_6545 [cytosol] + 2.8607e-07 prot_Q86UY8 [extracellular] → 1-phosphatidyl-1D-myo-inositol-3-phosphate [cytosol] + Pi [cytosol]
   Genes: NT5DC3

205. (No6) (HMR_6545No6)
   pmet_HMR_6545 [cytosol] + 2.8607e-07 prot_Q92562 [extracellular] → 1-phosphatidyl-1D-myo-inositol-3-phosphate [cytosol] + Pi [cytosol]
   Genes: FIG4

206. (No7) (HMR_6545No7)
   2.8607e-07 prot_Q8TCD5 [extracellular] + pmet_HMR_6545 [cytosol] → 1-phosphatidyl-1D-myo-inositol-3-phosphate [cytosol] + Pi [cytosol]
   Genes: NT5C

207. (No8) (HMR_6545No8)
   2.8607e-07 prot_Q9BX95 [extracellular] + pmet_HMR_6545 [cytosol] → 1-phosphatidyl-1D-myo-inositol-3-phosphate [cytosol] + Pi [cytosol]
   Genes: SGPP1

208. (No9) (HMR_6545No9)
   pmet_HMR_6545 [cytosol] + 2.8607e-07 prot_Q05D32 [extracellular] → 1-phosphatidyl-1D-myo-inositol-3-phosphate [cytosol] + Pi [cytosol]
   Genes: CTDSPL2

209. (No10) (HMR_6545No10)
   pmet_HMR_6545 [cytosol] + 2.8607e-07 prot_Q9Y217 [extracellular] → 1-phosphatidyl-1D-myo-inositol-3-phosphate [cytosol] + Pi [cytosol]
   Genes: MTMR6

210. (No11) (HMR_6545No11)
   2.8607e-07 prot_O75319 [extracellular] + pmet_HMR_6545 [cytosol] → 1-phosphatidyl-1D-myo-inositol-3-phosphate [cytosol] + Pi [cytosol]
   Genes: DUSP11

211. (No12) (HMR_6545No12)
   2.8607e-07 prot_A2A3K4 [extracellular] + pmet_HMR_6545 [cytosol] → 1-phosphatidyl-1D-myo-inositol-3-phosphate [cytosol] + Pi [cytosol]
   Genes: PTPDC1

212. (No13) (HMR_6545No13)
   pmet_HMR_6545 [cytosol] + 2.8607e-07 prot_Q8NBV4 [extracellular] → 1-phosphatidyl-1D-myo-inositol-3-phosphate [cytosol] + Pi [cytosol]
   Genes: PLPP7

213. (No14) (HMR_6545No14)
   pmet_HMR_6545 [cytosol] + 2.8607e-07 prot_Q8NCE2 [extracellular] → 1-phosphatidyl-1D-myo-inositol-3-phosphate [cytosol] + Pi [cytosol]
   Genes: MTMR14

214. (No15) (HMR_6545No15)
   pmet_HMR_6545 [cytosol] + 2.8607e-07 prot_O15357 [extracellular] → 1-phosphatidyl-1D-myo-inositol-3-phosphate [cytosol] + Pi [cytosol]
   Genes: INPPL1

215. (No16) (HMR_6545No16)
   pmet_HMR_6545 [cytosol] + 0.00019841 prot_Q10713 [extracellular] → 1-phosphatidyl-1D-myo-inositol-3-phosphate [cytosol] + Pi [cytosol]
   Genes: PMPCA

216. (No17) (HMR_6545No17)
   pmet_HMR_6545 [cytosol] + 1.712e-05 prot_Q9Y2H2 [extracellular] → 1-phosphatidyl-1D-myo-inositol-3-phosphate [cytosol] + Pi [cytosol]
   Genes: INPP5F

217. (No18) (HMR_6545No18)
   pmet_HMR_6545 [cytosol] + 2.8607e-07 prot_Q8IY26 [extracellular] → 1-phosphatidyl-1D-myo-inositol-3-phosphate [cytosol] + Pi [cytosol]
   Genes: PLPP6

218. (No19) (HMR_6545No19)
   pmet_HMR_6545 [cytosol] + 2.8607e-07 prot_Q9NTJ5 [extracellular] → 1-phosphatidyl-1D-myo-inositol-3-phosphate [cytosol] + Pi [cytosol]
   Genes: SACM1L

219. (No20) (HMR_6545No20)
   pmet_HMR_6545 [cytosol] + 2.8607e-07 prot_Q86V88 [extracellular] → 1-phosphatidyl-1D-myo-inositol-3-phosphate [cytosol] + Pi [cytosol]
   Genes: MDP1

220. (No2) (HMR_6548No2)
   pmet_HMR_6548 [cytosol] + 7.7809e-07 prot_O00750 [extracellular] → 1-phosphatidyl-1D-myo-inositol-3,4-bisphosphate [cytosol] + ADP [cytosol]
   Genes: PIK3C2B

221. (No2) (HMR_6552No2)
   pmet_HMR_6552 [cytosol] + 0.00012816 prot_Q01968 [extracellular] → 1-phosphatidyl-1D-myo-inositol-4-phosphate [cytosol] + Pi [cytosol]
   Genes: OCRL

222. (No3) (HMR_6552No3)
   pmet_HMR_6552 [cytosol] + 0.00012816 prot_Q9NRR6 [extracellular] → 1-phosphatidyl-1D-myo-inositol-4-phosphate [cytosol] + Pi [cytosol]
   Genes: INPP5E

223. (No4) (HMR_6552No4)
   pmet_HMR_6552 [cytosol] + 0.00012816 prot_O43426 [extracellular] → 1-phosphatidyl-1D-myo-inositol-4-phosphate [cytosol] + Pi [cytosol]
   Genes: SYNJ1

224. (No5) (HMR_6552No5)
   pmet_HMR_6552 [cytosol] + 0.00012816 prot_P32019 [extracellular] → 1-phosphatidyl-1D-myo-inositol-4-phosphate [cytosol] + Pi [cytosol]
   Genes: INPP5B

225. (No2) (HMR_6554No2)
   pmet_HMR_6554 [cytosol] + 0.026455 prot_Q8TBX8 [extracellular] → ADP [cytosol] + phosphatidylinositol-4,5-bisphosphate [cytosol]
   Genes: PIP4K2C

226. (No2) (HMR_6579No2)
   0.00060106 prot_Q99755 [extracellular] + pmet_HMR_6579 [cytosol] → 1-phosphatidyl-1D-myo-inositol-5-phosphate [cytosol] + ADP [cytosol]
   Genes: PIP5K1A

227. (No3) (HMR_6579No3)
   0.00060106 prot_O60331 [extracellular] + pmet_HMR_6579 [cytosol] → 1-phosphatidyl-1D-myo-inositol-5-phosphate [cytosol] + ADP [cytosol]
   Genes: PIP5K1C

228. (No2) (HMR_6547No2)
   2.8607e-07 prot_Q13613 [extracellular] + pmet_HMR_6547 [cytosol] → PI pool [cytosol] + Pi [cytosol]
   Genes: MTMR1

229. (No3) (HMR_6547No3)
   2.8607e-07 prot_Q13614 [extracellular] + pmet_HMR_6547 [cytosol] → PI pool [cytosol] + Pi [cytosol]
   Genes: MTMR2

230. (No4) (HMR_6547No4)
   2.8607e-07 prot_Q63HR2 [extracellular] + pmet_HMR_6547 [cytosol] → PI pool [cytosol] + Pi [cytosol]
   Genes: TNS2

231. (No5) (HMR_6547No5)
   2.8607e-07 prot_Q86UY8 [extracellular] + pmet_HMR_6547 [cytosol] → PI pool [cytosol] + Pi [cytosol]
   Genes: NT5DC3

232. (No6) (HMR_6547No6)
   2.8607e-07 prot_Q92562 [extracellular] + pmet_HMR_6547 [cytosol] → PI pool [cytosol] + Pi [cytosol]
   Genes: FIG4

233. (No7) (HMR_6547No7)
   2.8607e-07 prot_Q8TCD5 [extracellular] + pmet_HMR_6547 [cytosol] → PI pool [cytosol] + Pi [cytosol]
   Genes: NT5C

234. (No8) (HMR_6547No8)
   2.8607e-07 prot_Q9BX95 [extracellular] + pmet_HMR_6547 [cytosol] → PI pool [cytosol] + Pi [cytosol]
   Genes: SGPP1

235. (No9) (HMR_6547No9)
   2.8607e-07 prot_Q05D32 [extracellular] + pmet_HMR_6547 [cytosol] → PI pool [cytosol] + Pi [cytosol]
   Genes: CTDSPL2

236. (No10) (HMR_6547No10)
   2.8607e-07 prot_Q9Y217 [extracellular] + pmet_HMR_6547 [cytosol] → PI pool [cytosol] + Pi [cytosol]
   Genes: MTMR6

237. (No11) (HMR_6547No11)
   2.8607e-07 prot_O75319 [extracellular] + pmet_HMR_6547 [cytosol] → PI pool [cytosol] + Pi [cytosol]
   Genes: DUSP11

238. (No12) (HMR_6547No12)
   2.8607e-07 prot_A2A3K4 [extracellular] + pmet_HMR_6547 [cytosol] → PI pool [cytosol] + Pi [cytosol]
   Genes: PTPDC1

239. (No13) (HMR_6547No13)
   2.8607e-07 prot_Q8NBV4 [extracellular] + pmet_HMR_6547 [cytosol] → PI pool [cytosol] + Pi [cytosol]
   Genes: PLPP7

240. (No14) (HMR_6547No14)
   2.8607e-07 prot_Q8NCE2 [extracellular] + pmet_HMR_6547 [cytosol] → PI pool [cytosol] + Pi [cytosol]
   Genes: MTMR14

241. (No15) (HMR_6547No15)
   2.8607e-07 prot_O15357 [extracellular] + pmet_HMR_6547 [cytosol] → PI pool [cytosol] + Pi [cytosol]
   Genes: INPPL1

242. (No16) (HMR_6547No16)
   0.00019841 prot_Q10713 [extracellular] + pmet_HMR_6547 [cytosol] → PI pool [cytosol] + Pi [cytosol]
   Genes: PMPCA

243. (No17) (HMR_6547No17)
   1.712e-05 prot_Q9Y2H2 [extracellular] + pmet_HMR_6547 [cytosol] → PI pool [cytosol] + Pi [cytosol]
   Genes: INPP5F

244. (No18) (HMR_6547No18)
   2.8607e-07 prot_Q8IY26 [extracellular] + pmet_HMR_6547 [cytosol] → PI pool [cytosol] + Pi [cytosol]
   Genes: PLPP6

245. (No19) (HMR_6547No19)
   2.8607e-07 prot_Q9NTJ5 [extracellular] + pmet_HMR_6547 [cytosol] → PI pool [cytosol] + Pi [cytosol]
   Genes: SACM1L

246. (No20) (HMR_6547No20)
   2.8607e-07 prot_Q86V88 [extracellular] + pmet_HMR_6547 [cytosol] → PI pool [cytosol] + Pi [cytosol]
   Genes: MDP1

247. (No2) (HMR_6546No2)
   pmet_HMR_6546 [cytosol] + 0.00010028 prot_Q9UBF8 [extracellular] → 1-phosphatidyl-1D-myo-inositol-4-phosphate [cytosol] + ADP [cytosol]
   Genes: PI4KB

248. (No3) (HMR_6546No3)
   pmet_HMR_6546 [cytosol] + 0.00010028 prot_Q9BTU6 [extracellular] → 1-phosphatidyl-1D-myo-inositol-4-phosphate [cytosol] + ADP [cytosol]
   Genes: PI4K2A

249. (No4) (HMR_6546No4)
   pmet_HMR_6546 [cytosol] + 0.00010028 prot_P42356 [extracellular] → 1-phosphatidyl-1D-myo-inositol-4-phosphate [cytosol] + ADP [cytosol]
   Genes: PI4KA

250. (No2) (HMR_6543No2)
   pmet_HMR_6543 [cytosol] + 2.8607e-07 prot_Q13496 [extracellular] → PI pool [cytosol] + Pi [cytosol]
   Genes: MTM1

251. (arm) (arm_HMR_6581)
   ATP + PI pool → pmet_HMR_6581  (endoplasmic reticulum)
   Genes: PIP5K1B or PIP5K1A or PIP5K1C

252. (No1) (HMR_6581No1)
   0.00060106 prot_O14986 [extracellular] + pmet_HMR_6581 [endoplasmic reticulum] → 1-phosphatidyl-1D-myo-inositol-5-phosphate [endoplasmic reticulum] + ADP [endoplasmic reticulum]
   Genes: PIP5K1B

253. (No1) (HMR_6585No1)
   1-phosphatidyl-1D-myo-inositol-5-phosphate [endoplasmic reticulum] + H2O [endoplasmic reticulum] + 1.0767e-06 prot_P60484 [extracellular] → PI pool [endoplasmic reticulum] + Pi [endoplasmic reticulum]
   Genes: PTEN

254. (No2) (HMR_6581No2)
   0.00060106 prot_Q99755 [extracellular] + pmet_HMR_6581 [endoplasmic reticulum] → 1-phosphatidyl-1D-myo-inositol-5-phosphate [endoplasmic reticulum] + ADP [endoplasmic reticulum]
   Genes: PIP5K1A

255. (No3) (HMR_6581No3)
   0.00060106 prot_O60331 [extracellular] + pmet_HMR_6581 [endoplasmic reticulum] → 1-phosphatidyl-1D-myo-inositol-5-phosphate [endoplasmic reticulum] + ADP [endoplasmic reticulum]
   Genes: PIP5K1C